Transport, Inner Membrane in an organism or community that the file does not name
Subsystem of iGC535_input (zoey-rw/soil_microbe_GEMs), a genome-scale metabolic model of an organism or community that the file does not name. It holds 144 reactions and 44 genes.
The model file names no subsystems; reactions are grouped by the subsystem or pathway that their identifiers have in BiGG, VMH, KEGG or MetaCyc, so a group may be only a fragment of its pathway.

- 1,4-alpha-D-glucan [periplasm] + ATP [cytosol] + H2O [cytosol] => 1,4-alpha-D-glucan [cytosol] + ADP [cytosol] + H+ [cytosol] + Phosphate [cytosol]. 1,4-alpha-D-glucan transport via ABC system (periplasm), encoded by ALW85_RS03045 and ALW85_RS05375.
- 2-dodecanoyl-sn-glycerol 3-phosphate [periplasm] => 2-dodecanoyl-sn-glycerol 3-phosphate [cytosol]. 2-Acyl-sn-glycero-3-phosphatidate (n-C12:0) transporter via facilitated diffusion (periplasm), encoded by ALW85_RS03155.
- 2-tetradecanoyl-sn-glycerol 3-phosphate [periplasm] => 2-tetradecanoyl-sn-glycerol 3-phosphate [cytosol]. 2-Acyl-sn-glycero-3-phosphatidate (n-C14:0) transporter via facilitated diffusion (periplasm), encoded by ALW85_RS03155.
- 2-tetradec-7-enoyl-sn-glycerol 3-phosphate [periplasm] => 2-tetradec-7-enoyl-sn-glycerol 3-phosphate [cytosol]. 2-Acyl-sn-glycero-3-phosphatidate (n-C14:1) transporter via facilitated diffusion (periplasm), encoded by ALW85_RS03155.
- 2-hexadecanoyl-sn-glycerol 3-phosphate [periplasm] => 2-hexadecanoyl-sn-glycerol 3-phosphate [cytosol]. 2-Acyl-sn-glycero-3-phosphatidate (n-C16:0) transporter via facilitated diffusion (periplasm), encoded by ALW85_RS03155.
- 2-hexadec-9-enoyl-sn-glycerol 3-phosphate [periplasm] => 2-hexadec-9-enoyl-sn-glycerol 3-phosphate [cytosol]. 2-Acyl-sn-glycero-3-phosphatidate (n-C16:1) transporter via facilitated diffusion (periplasm), encoded by ALW85_RS03155.
- 2-octadecanoyl-sn-glycerol 3-phosphate [periplasm] => 2-octadecanoyl-sn-glycerol 3-phosphate [cytosol]. 2-Acyl-sn-glycero-3-phosphatidate (n-C18:0) transporter via facilitated diffusion (periplasm), encoded by ALW85_RS03155.
- 2-octadec-11-enoyl-sn-glycerol 3-phosphate [periplasm] => 2-octadec-11-enoyl-sn-glycerol 3-phosphate [cytosol]. 2-Acyl-sn-glycero-3-phosphatidate (n-C18:1) transporter via facilitated diffusion (periplasm), encoded by ALW85_RS03155.
- 2-Acyl-sn-glycero-3-phosphoethanolamine (n-C12:0) [periplasm] => 2-Acyl-sn-glycero-3-phosphoethanolamine (n-C12:0) [cytosol]. 2-Acyl-sn-glycero-3-phosphoethanolamine (n-C12:0) transporter via facilitated diffusion (periplasm), encoded by ALW85_RS03155.
- 2-Acyl-sn-glycero-3-phosphoethanolamine (n-C14:0) [periplasm] => 2-Acyl-sn-glycero-3-phosphoethanolamine (n-C14:0) [cytosol]. 2-Acyl-sn-glycero-3-phosphoethanolamine (n-C14:0) transporter via facilitated diffusion (periplasm), encoded by ALW85_RS03155.
- 2-Acyl-sn-glycero-3-phosphoethanolamine (n-C14:1) [periplasm] => 2-Acyl-sn-glycero-3-phosphoethanolamine (n-C14:1) [cytosol]. 2-Acyl-sn-glycero-3-phosphoethanolamine (n-C14:1) transporter via facilitated diffusion (periplasm), encoded by ALW85_RS03155.
- 2-Acyl-sn-glycero-3-phosphoethanolamine (n-C16:0) [periplasm] => 2-Acyl-sn-glycero-3-phosphoethanolamine (n-C16:0) [cytosol]. 2-Acyl-sn-glycero-3-phosphoethanolamine (n-C16:0) transporter via facilitated diffusion (periplasm), encoded by ALW85_RS03155.
- 2-Acyl-sn-glycero-3-phosphoethanolamine (n-C16:1) [periplasm] => 2-Acyl-sn-glycero-3-phosphoethanolamine (n-C16:1) [cytosol]. 2-Acyl-sn-glycero-3-phosphoethanolamine (n-C16:1) transporter via facilitated diffusion (periplasm), encoded by ALW85_RS03155.
- 2-Acyl-sn-glycero-3-phosphoethanolamine (n-C18:0) [periplasm] => 2-Acyl-sn-glycero-3-phosphoethanolamine (n-C18:0) [cytosol]. 2-Acyl-sn-glycero-3-phosphoethanolamine (n-C18:0) transporter via facilitated diffusion (periplasm), encoded by ALW85_RS03155.
- 2-Acyl-sn-glycero-3-phosphoethanolamine (n-C18:1) [periplasm] => 2-Acyl-sn-glycero-3-phosphoethanolamine (n-C18:1) [cytosol]. 2-Acyl-sn-glycero-3-phosphoethanolamine (n-C18:1) transporter via facilitated diffusion (periplasm), encoded by ALW85_RS03155.
- 2-Acyl-sn-glycero-3-phosphoglycerol (n-C12:0) [periplasm] => 2-Acyl-sn-glycero-3-phosphoglycerol (n-C12:0) [cytosol]. 2-Acyl-sn-glycero-3-phosphoglycerol (n-C12:0) transporter via facilitated diffusion (periplasm), encoded by ALW85_RS03155.
- 2-Acyl-sn-glycero-3-phosphoglycerol (n-C14:0) [periplasm] => 2-Acyl-sn-glycero-3-phosphoglycerol (n-C14:0) [cytosol]. 2-Acyl-sn-glycero-3-phosphoglycerol (n-C14:0) transporter via facilitated diffusion (periplasm), encoded by ALW85_RS03155.
- 2-Acyl-sn-glycero-3-phosphoglycerol (n-C14:1) [periplasm] => 2-Acyl-sn-glycero-3-phosphoglycerol (n-C14:1) [cytosol]. 2-Acyl-sn-glycero-3-phosphoglycerol (n-C14:1) transporter via facilitated diffusion (periplasm), encoded by ALW85_RS03155.
- 2-Acyl-sn-glycero-3-phosphoglycerol (n-C16:0) [periplasm] => 2-Acyl-sn-glycero-3-phosphoglycerol (n-C16:0) [cytosol]. 2-Acyl-sn-glycero-3-phosphoglycerol (n-C16:0) transporter via facilitated diffusion (periplasm), encoded by ALW85_RS03155.
- 2-Acyl-sn-glycero-3-phosphoglycerol (n-C16:1) [periplasm] => 2-Acyl-sn-glycero-3-phosphoglycerol (n-C16:1) [cytosol]. 2-Acyl-sn-glycero-3-phosphoglycerol (n-C16:1) transporter via facilitated diffusion (periplasm), encoded by ALW85_RS03155.
- 2-Acyl-sn-glycero-3-phosphoglycerol (n-C18:0) [periplasm] => 2-Acyl-sn-glycero-3-phosphoglycerol (n-C18:0) [cytosol]. 2-Acyl-sn-glycero-3-phosphoglycerol (n-C18:0) transporter via facilitated diffusion (periplasm), encoded by ALW85_RS03155.
- 2-Acyl-sn-glycero-3-phosphoglycerol (n-C18:1) [periplasm] => 2-Acyl-sn-glycero-3-phosphoglycerol (n-C18:1) [cytosol]. 2-Acyl-sn-glycero-3-phosphoglycerol (n-C18:1) transporter via facilitated diffusion (periplasm), encoded by ALW85_RS03155.
- D-Alanyl-D-alanine [periplasm] + ATP [cytosol] + H2O [cytosol] => ADP [cytosol] + D-Alanyl-D-alanine [cytosol] + H+ [cytosol] + Phosphate [cytosol]. D-alanyl-D-alanine (DalaDala) transport via ABC system (periplasm), encoded by (ALW85_RS05975 and ALW85_RS12930) or ALW85_RS12935.
- L-Arginine [periplasm] + ATP [cytosol] + H2O [cytosol] => ADP [cytosol] + L-Arginine [cytosol] + H+ [cytosol] + Phosphate [cytosol]. L-arginine transport via ABC system (periplasm) (EC 3.6.3.21), encoded by ALW85_RS11725.
- ATP [cytosol] + Butanesulfonate [periplasm] + H2O [cytosol] => ADP [cytosol] + Butanesulfonate [cytosol] + H+ [cytosol] + Phosphate [cytosol]. Butanesulfonate transport via ABC system (periplasm), encoded by ALW85_RS07605 and ALW85_RS06210.
- ATP [cytosol] + Cys Gly [periplasm] + H2O [cytosol] => ADP [cytosol] + Cys Gly [cytosol] + H+ [cytosol] + Phosphate [cytosol]. L-Cysteinylglycine (Cys-Gly) transport via ABC system (periplasm), encoded by ALW85_RS05975 and ALW85_RS12935.
- ATP [cytosol] + Choline [periplasm] + H2O [cytosol] => ADP [cytosol] + Choline [cytosol] + H+ [cytosol] + Phosphate [cytosol]. Choline transport via ABC system (periplasm), encoded by ALW85_RS03035 or ALW85_RS05095.
- ATP [cytosol] + D-Carnitine [periplasm] + H2O [cytosol] => ADP [cytosol] + D-Carnitine [cytosol] + H+ [cytosol] + Phosphate [cytosol]. D-carnitine transport via ABC system (periplasm), encoded by ALW85_RS09740.
- D-Carnitine [periplasm] + H+ [periplasm] <=> D-Carnitine [cytosol] + H+ [cytosol]. D-carnitine outward transport (H+ antiport), encoded by ALW85_RS00550.
- ATP [cytosol] + L-Carnitine [periplasm] + H2O [cytosol] => ADP [cytosol] + L-Carnitine [cytosol] + H+ [cytosol] + Phosphate [cytosol]. L-carnitine transport via ABC system (periplasm), encoded by ALW85_RS09740.
- L-Carnitine [periplasm] + H+ [periplasm] <=> L-Carnitine [cytosol] + H+ [cytosol]. L-carnitine outward transport (H+ antiport), encoded by ALW85_RS00550.
- ATP [cytosol] + Crotonobetaine [periplasm] + H2O [cytosol] => ADP [cytosol] + Crotonobetaine [cytosol] + H+ [cytosol] + Phosphate [cytosol]. Crotonobetaine transport via ABC system (periplasm), encoded by ALW85_RS09740.
- Crotonobetaine [periplasm] + H+ [periplasm] <=> Crotonobetaine [cytosol] + H+ [cytosol]. Cronobetaine outward transport (H+ antiport), encoded by ALW85_RS00550.
- ATP [cytosol] + Ethanesulfonate [periplasm] + H2O [cytosol] => ADP [cytosol] + Ethanesulfonate [cytosol] + H+ [cytosol] + Phosphate [cytosol]. Ethanesulfonate transport via ABC system (periplasm), encoded by ALW85_RS06210 and ALW85_RS07605.
- ATP [cytosol] + Sn-Glycero-3-phosphocholine [periplasm] + H2O [cytosol] => ADP [cytosol] + Sn-Glycero-3-phosphocholine [cytosol] + H+ [cytosol] + Phosphate [cytosol]. Sn-glycerol-3-phosphocholine transport via ABC system (periplasm), encoded by ALW85_RS09740.
- ATP [cytosol] + Sn-Glycero-3-phosphoethanolamine [periplasm] + H2O [cytosol] => ADP [cytosol] + Sn-Glycero-3-phosphoethanolamine [cytosol] + H+ [cytosol] + Phosphate [cytosol]. Sn-glycerol-3-phosphoethanolamine transport via ABC system (periplasm), encoded by ALW85_RS09740.
- ATP [cytosol] + Glycerophosphoglycerol [periplasm] + H2O [cytosol] => ADP [cytosol] + Glycerophosphoglycerol [cytosol] + H+ [cytosol] + Phosphate [cytosol]. Sn-glycerol-3-phosphoglycerol transport via ABC system (periplasm), encoded by ALW85_RS09740.
- ATP [cytosol] + Sn-Glycero-3-phospho-1-inositol [periplasm] + H2O [cytosol] => ADP [cytosol] + Sn-Glycero-3-phospho-1-inositol [cytosol] + H+ [cytosol] + Phosphate [cytosol]. Sn-glycerol-3-phosphoethanolamine transport via ABC system (periplasm), encoded by ALW85_RS09740.
- ATP [cytosol] + Glycerophosphoserine [periplasm] + H2O [cytosol] => ADP [cytosol] + Glycerophosphoserine [cytosol] + H+ [cytosol] + Phosphate [cytosol]. Sn-glycerol-3-phosphoserine transport via ABC system (periplasm), encoded by ALW85_RS09740.
- ATP [cytosol] + L-Glutamine [periplasm] + H2O [cytosol] => ADP [cytosol] + L-Glutamine [cytosol] + H+ [cytosol] + Phosphate [cytosol]. L-glutamine transport via ABC system (periplasm) (EC 3.6.3.21), encoded by ALW85_RS11725.
- ATP [cytosol] + Glycine betaine [periplasm] + H2O [cytosol] => ADP [cytosol] + Glycine betaine [cytosol] + H+ [cytosol] + Phosphate [cytosol]. Glycine betaine transport via ABC system (periplasm), encoded by ALW85_RS03035.
- ATP [cytosol] + Glycerol 2-phosphate [periplasm] + H2O [cytosol] => ADP [cytosol] + Glycerol 2-phosphate [cytosol] + H+ [cytosol] + Phosphate [cytosol]. Sn-Glycerol 2-phosphate transport via ABC system (periplasm), encoded by ALW85_RS09740.
- ATP [cytosol] + Glycerol 3-phosphate [periplasm] + H2O [cytosol] => ADP [cytosol] + Glycerol 3-phosphate [cytosol] + H+ [cytosol] + Phosphate [cytosol]. Sn-Glycerol 3-phosphate transport via ABC system (periplasm) (EC 3.6.3.20), encoded by ALW85_RS09740.
- H+ [cytosol] + Indole [cytosol] => H+ [periplasm] + Indole [periplasm]. Indole transport via proton symport, irreversible (periplasm), encoded by ALW85_RS05780 and ALW85_RS05775.
- ATP [cytosol] + H2O [cytosol] + Isethionic acid [periplasm] => ADP [cytosol] + H+ [cytosol] + Isethionic acid [cytosol] + Phosphate [cytosol]. Isethionate transport via ABC system (periplasm), encoded by ALW85_RS07605 and ALW85_RS06210.
- ATP [cytosol] + H2O [cytosol] + KDO(2)-lipid IV(A) [cytosol] => ADP [cytosol] + H+ [cytosol] + KDO(2)-lipid IV(A) [periplasm] + Phosphate [cytosol]. KDO(2)-lipid IV A transport via ABC system (periplasm), encoded by ALW85_RS12795.
- ATP [cytosol] + H2O [cytosol] + Maltohexaose [periplasm] => ADP [cytosol] + H+ [cytosol] + Maltohexaose [cytosol] + Phosphate [cytosol]. Maltohexaose transport via ABC system (periplasm), encoded by ALW85_RS03045 and ALW85_RS05375.
- ATP [cytosol] + H2O [cytosol] + Maltopentaose [periplasm] => ADP [cytosol] + H+ [cytosol] + Maltopentaose [cytosol] + Phosphate [cytosol]. Maltopentaose transport via ABC system (periplasm), encoded by ALW85_RS05375 and ALW85_RS03045.
- ATP [cytosol] + H2O [cytosol] + Maltotriose [periplasm] => ADP [cytosol] + H+ [cytosol] + Maltotriose [cytosol] + Phosphate [cytosol]. Maltotriose transport via ABC system (periplasm) (EC 3.6.3), encoded by ALW85_RS03045 and ALW85_RS05375.
- ATP [cytosol] + H2O [cytosol] + Maltotetraose [periplasm] => ADP [cytosol] + H+ [cytosol] + Maltotetraose [cytosol] + Phosphate [cytosol]. Maltotetraose transport via ABC system (periplasm) (EC 3.6.3), encoded by ALW85_RS05375 and ALW85_RS03045.
- ATP [cytosol] + H2O [cytosol] + Maltose [periplasm] => ADP [cytosol] + H+ [cytosol] + Maltose [cytosol] + Phosphate [cytosol]. Maltose transport via ABC system (periplasm) (EC 3.6.3.19), encoded by ALW85_RS05375 and ALW85_RS03045.
- ATP [cytosol] + H2O [cytosol] + D-Methionine [periplasm] => ADP [cytosol] + H+ [cytosol] + D-Methionine [cytosol] + Phosphate [cytosol]. D-methionine transport via ABC system (periplasm), encoded by ALW85_RS04330.
- ATP [cytosol] + H2O [cytosol] + L-Methionine [periplasm] => ADP [cytosol] + H+ [cytosol] + L-Methionine [cytosol] + Phosphate [cytosol]. L-methionine transport via ABC system (periplasm), encoded by ALW85_RS04330.
- ATP [cytosol] + H2O [cytosol] + Methanesulfonate [periplasm] => ADP [cytosol] + H+ [cytosol] + Methanesulfonate [cytosol] + Phosphate [cytosol]. Methanesulfonate transport via ABC system (periplasm), encoded by ALW85_RS06210 and ALW85_RS07605.
- ATP [cytosol] + H2O [cytosol] + 1,2-didodecanoyl-sn-glycerol 3-phosphate [cytosol] => ADP [cytosol] + H+ [cytosol] + 1,2-didodecanoyl-sn-glycerol 3-phosphate [periplasm] + Phosphate [cytosol]. Phosphatidate transport via ABC system (n-C12:0, periplasm), encoded by ALW85_RS12795.
- ATP [cytosol] + H2O [cytosol] + 1,2-ditetradecanoyl-sn-glycerol 3-phosphate [cytosol] => ADP [cytosol] + H+ [cytosol] + 1,2-ditetradecanoyl-sn-glycerol 3-phosphate [periplasm] + Phosphate [cytosol]. Phosphatidate transport via ABC system (n-C14:0, periplasm), encoded by ALW85_RS12795.
- ATP [cytosol] + H2O [cytosol] + 1,2-ditetradec-7-enoyl-sn-glycerol 3-phosphate [cytosol] => ADP [cytosol] + H+ [cytosol] + 1,2-ditetradec-7-enoyl-sn-glycerol 3-phosphate [periplasm] + Phosphate [cytosol]. Phosphatidate transport via ABC system (n-C14:1, periplasm), encoded by ALW85_RS12795.
- ATP [cytosol] + H2O [cytosol] + 1,2-dihexadecanoyl-sn-glycerol 3-phosphate [cytosol] => ADP [cytosol] + H+ [cytosol] + 1,2-dihexadecanoyl-sn-glycerol 3-phosphate [periplasm] + Phosphate [cytosol]. Phosphatidate transport via ABC system (n-C16:0, periplasm), encoded by ALW85_RS12795.
- ATP [cytosol] + H2O [cytosol] + 1,2-dihexadec-9-enoyl-sn-glycerol 3-phosphate [cytosol] => ADP [cytosol] + H+ [cytosol] + 1,2-dihexadec-9-enoyl-sn-glycerol 3-phosphate [periplasm] + Phosphate [cytosol]. Phosphatidate transport via ABC system (n-C16:1, periplasm), encoded by ALW85_RS12795.
- ATP [cytosol] + H2O [cytosol] + 1,2-dioctadecanoyl-sn-glycerol 3-phosphate [cytosol] => ADP [cytosol] + H+ [cytosol] + 1,2-dioctadecanoyl-sn-glycerol 3-phosphate [periplasm] + Phosphate [cytosol]. Phosphatidate transport via ABC system (n-C18:0, periplasm), encoded by ALW85_RS12795.
- ATP [cytosol] + H2O [cytosol] + 1,2-dioctadec-11-enoyl-sn-glycerol 3-phosphate [cytosol] => ADP [cytosol] + H+ [cytosol] + 1,2-dioctadec-11-enoyl-sn-glycerol 3-phosphate [periplasm] + Phosphate [cytosol]. Phosphatidate transport via ABC system (n-C18:1, periplasm), encoded by ALW85_RS12795.
- ATP [cytosol] + H2O [cytosol] + Phosphatidylethanolamine (didodecanoyl, n-C12:0) [cytosol] => ADP [cytosol] + H+ [cytosol] + Phosphatidylethanolamine (didodecanoyl, n-C12:0) [periplasm] + Phosphate [cytosol]. Phosphatidylethanolamine transport via ABC system (n-C12:0, periplasm), encoded by ALW85_RS12795.
- ATP [cytosol] + H2O [cytosol] + Phosphatidylethanolamine (ditetradecanoyl, n-C14:0) [cytosol] => ADP [cytosol] + H+ [cytosol] + Phosphatidylethanolamine (ditetradecanoyl, n-C14:0) [periplasm] + Phosphate [cytosol]. Phosphatidylethanolamine transport via ABC system (n-C14:0, periplasm), encoded by ALW85_RS12795.
- ATP [cytosol] + H2O [cytosol] + Phosphatidylethanolamine (ditetradec-7-enoyl, n-C14:1) [cytosol] => ADP [cytosol] + H+ [cytosol] + Phosphatidylethanolamine (ditetradec-7-enoyl, n-C14:1) [periplasm] + Phosphate [cytosol]. Phosphatidylethanolamine transport via ABC system (n-C14:1, periplasm), encoded by ALW85_RS12795.
- ATP [cytosol] + H2O [cytosol] + Phosphatidylethanolamine (dihexadecanoyl, n-C16:0) [cytosol] => ADP [cytosol] + H+ [cytosol] + Phosphatidylethanolamine (dihexadecanoyl, n-C16:0) [periplasm] + Phosphate [cytosol]. Phosphatidylethanolamine transport via ABC system (n-C16:0, periplasm), encoded by ALW85_RS12795.
- ATP [cytosol] + H2O [cytosol] + Phosphatidylethanolamine (dihexadec-9enoyl, n-C16:1) [cytosol] => ADP [cytosol] + H+ [cytosol] + Phosphatidylethanolamine (dihexadec-9enoyl, n-C16:1) [periplasm] + Phosphate [cytosol]. Phosphatidylethanolamine transport via ABC system (n-C16:1, periplasm), encoded by ALW85_RS12795.
- ATP [cytosol] + H2O [cytosol] + Phosphatidylethanolamine (dioctadecanoyl, n-C18:0) [cytosol] => ADP [cytosol] + H+ [cytosol] + Phosphatidylethanolamine (dioctadecanoyl, n-C18:0) [periplasm] + Phosphate [cytosol]. Phosphatidylethanolamine transport via ABC system (n-C18:0, periplasm), encoded by ALW85_RS12795.
- ATP [cytosol] + H2O [cytosol] + Phosphatidylethanolamine (dioctadec-11-enoyl, n-C18:1) [cytosol] => ADP [cytosol] + H+ [cytosol] + Phosphatidylethanolamine (dioctadec-11-enoyl, n-C18:1) [periplasm] + Phosphate [cytosol]. Phosphatidylethanolamine transport via ABC system (n-C18:1, periplasm), encoded by ALW85_RS12795.
- ATP [cytosol] + H2O [cytosol] + Phosphatidylglycerol (didodecanoyl, n-C12:0) [cytosol] => ADP [cytosol] + H+ [cytosol] + Phosphatidylglycerol (didodecanoyl, n-C12:0) [periplasm] + Phosphate [cytosol]. Phosphatidylglycerol transport via ABC system (n-C12:0, periplasm), encoded by ALW85_RS12795.
- ATP [cytosol] + H2O [cytosol] + Phosphatidylglycerol (ditetradecanoyl, n-C14:0) [cytosol] => ADP [cytosol] + H+ [cytosol] + Phosphatidylglycerol (ditetradecanoyl, n-C14:0) [periplasm] + Phosphate [cytosol]. Phosphatidylglycerol transport via ABC system (n-C14:0, periplasm), encoded by ALW85_RS12795.
- ATP [cytosol] + H2O [cytosol] + Phosphatidylglycerol (ditetradec-7-enoyl, n-C14:1) [cytosol] => ADP [cytosol] + H+ [cytosol] + Phosphatidylglycerol (ditetradec-7-enoyl, n-C14:1) [periplasm] + Phosphate [cytosol]. Phosphatidylglycerol transport via ABC system (n-C14:1, periplasm), encoded by ALW85_RS12795.
- ATP [cytosol] + H2O [cytosol] + Phosphatidylglycerol (dihexadecanoyl, n-C16:0) [cytosol] => ADP [cytosol] + H+ [cytosol] + Phosphatidylglycerol (dihexadecanoyl, n-C16:0) [periplasm] + Phosphate [cytosol]. Phosphatidylglycerol transport via ABC system (n-C16:0, periplasm), encoded by ALW85_RS12795.
- ATP [cytosol] + H2O [cytosol] + Phosphatidylglycerol (dihexadec-9-enoyl, n-C16:1) [cytosol] => ADP [cytosol] + H+ [cytosol] + Phosphatidylglycerol (dihexadec-9-enoyl, n-C16:1) [periplasm] + Phosphate [cytosol]. Phosphatidylglycerol transport via ABC system (n-C16:1, periplasm), encoded by ALW85_RS12795.
- ATP [cytosol] + H2O [cytosol] + Phosphatidylglycerol (dioctadecanoyl, n-C18:0) [cytosol] => ADP [cytosol] + H+ [cytosol] + Phosphatidylglycerol (dioctadecanoyl, n-C18:0) [periplasm] + Phosphate [cytosol]. Phosphatidylglycerol transport via ABC system (n-C18:0, periplasm), encoded by ALW85_RS12795.
- ATP [cytosol] + H2O [cytosol] + Phosphatidylglycerol (dioctadec-11-enoyl, n-C18:1) [cytosol] => ADP [cytosol] + H+ [cytosol] + Phosphatidylglycerol (dioctadec-11-enoyl, n-C18:1) [periplasm] + Phosphate [cytosol]. Phosphatidylglycerol transport via ABC system (n-C18:1, periplasm), encoded by ALW85_RS12795.
- ATP [cytosol] + H2O [cytosol] + Phosphatidylglycerophosphate (didodecanoyl, n-C12:0) [cytosol] => ADP [cytosol] + H+ [cytosol] + Phosphatidylglycerophosphate (didodecanoyl, n-C12:0) [periplasm] + Phosphate [cytosol]. Phosphatidylglycerophosphate transport via ABC system (n-C12:0, periplasm), encoded by ALW85_RS12795.
- ATP [cytosol] + H2O [cytosol] + Phosphatidylglycerophosphate (ditetradecanoyl, n-C14:0) [cytosol] => ADP [cytosol] + H+ [cytosol] + Phosphatidylglycerophosphate (ditetradecanoyl, n-C14:0) [periplasm] + Phosphate [cytosol]. Phosphatidylglycerophosphate transport via ABC system (n-C14:0, periplasm), encoded by ALW85_RS12795.
- ATP [cytosol] + H2O [cytosol] + Phosphatidylglycerophosphate (ditetradec-7-enoyl, n-C14:1) [cytosol] => ADP [cytosol] + H+ [cytosol] + Phosphatidylglycerophosphate (ditetradec-7-enoyl, n-C14:1) [periplasm] + Phosphate [cytosol]. Phosphatidylglycerophosphate transport via ABC system (n-C14:1, periplasm), encoded by ALW85_RS12795.
- ATP [cytosol] + H2O [cytosol] + Phosphatidylglycerophosphate (dihexadecanoyl, n-C16:0) [cytosol] => ADP [cytosol] + H+ [cytosol] + Phosphatidylglycerophosphate (dihexadecanoyl, n-C16:0) [periplasm] + Phosphate [cytosol]. Phosphatidylglycerophosphate transport via ABC system (n-C16:0, periplasm), encoded by ALW85_RS12795.
- ATP [cytosol] + H2O [cytosol] + Phosphatidylglycerophosphate (dihexadec-9-enoyl, n-C16:1) [cytosol] => ADP [cytosol] + H+ [cytosol] + Phosphatidylglycerophosphate (dihexadec-9-enoyl, n-C16:1) [periplasm] + Phosphate [cytosol]. Phosphatidylglycerophosphate transport via ABC system (n-C16:1, periplasm), encoded by ALW85_RS12795.
- ATP [cytosol] + H2O [cytosol] + Phosphatidylglycerophosphate (dioctadecanoyl, n-C18:0) [cytosol] => ADP [cytosol] + H+ [cytosol] + Phosphatidylglycerophosphate (dioctadecanoyl, n-C18:0) [periplasm] + Phosphate [cytosol]. Phosphatidylglycerophosphate transport via ABC system (n-C18:0, periplasm), encoded by ALW85_RS12795.
- ATP [cytosol] + H2O [cytosol] + Phosphatidylglycerophosphate (dioctadec-11-enoyl, n-C18:1) [cytosol] => ADP [cytosol] + H+ [cytosol] + Phosphatidylglycerophosphate (dioctadec-11-enoyl, n-C18:1) [periplasm] + Phosphate [cytosol]. Phosphatidylglycerophosphate transport via ABC system (n-C18:1, periplasm), encoded by ALW85_RS12795.
- ATP [cytosol] + H2O [cytosol] + Protoheme [cytosol] => ADP [cytosol] + H+ [cytosol] + Protoheme [periplasm] + Phosphate [cytosol]. Protoheme transport via ABC system (periplasm) (EC 3.6.3.41), encoded by ALW85_RS03990 and ALW85_RS03985 and ALW85_RS03995.
- ATP [cytosol] + H2O [cytosol] + L-Prolinylglycine [periplasm] => ADP [cytosol] + H+ [cytosol] + Phosphate [cytosol] + L-Prolinylglycine [cytosol]. L-Prolinylglycine (Pro-Gly) transport via ABC system (periplasm), encoded by ALW85_RS05975 and ALW85_RS12935.
- ATP [cytosol] + H2O [cytosol] + L-Proline [periplasm] => ADP [cytosol] + H+ [cytosol] + Phosphate [cytosol] + L-Proline [cytosol]. L-proline transport via ABC system (periplasm), encoded by ALW85_RS12400 and ALW85_RS09410.
- H+ [periplasm] + L-Proline [periplasm] <=> H+ [cytosol] + L-Proline [cytosol]. L-proline reversible transport via proton symport (periplasm), encoded by ALW85_RS00550.
- ATP [cytosol] + H2O [cytosol] + Putrescine [periplasm] => ADP [cytosol] + H+ [cytosol] + Phosphate [cytosol] + Putrescine [cytosol]. Putrescine transport via ABC system (periplasm) (EC 3.6.3.31), encoded by ALW85_RS03035 and ALW85_RS09745 and ALW85_RS09750 and ALW85_RS09755.
- ATP [cytosol] + H2O [cytosol] + Spermidine [periplasm] => ADP [cytosol] + H+ [cytosol] + Phosphate [cytosol] + Spermidine [cytosol]. Spermidine transport via ABC system (periplasm) (EC 3.6.3.31), encoded by ALW85_RS03035 and ALW85_RS09745 and ALW85_RS09750 and ALW85_RS09755.
- ATP [cytosol] + H2O [cytosol] + Sulfoacetate [periplasm] => ADP [cytosol] + H+ [cytosol] + Phosphate [cytosol] + Sulfoacetate [cytosol]. Sulfoacetate transport via ABC system (periplasm), encoded by ALW85_RS07605 and ALW85_RS06210.
- ATP [cytosol] + H2O [cytosol] + Taurine [periplasm] => ADP [cytosol] + H+ [cytosol] + Phosphate [cytosol] + Taurine [cytosol]. Taurine transport via ABC system (periplasm) (EC 3.6.3.36), encoded by ALW85_RS09040 and ALW85_RS09035.
- ATP [cytosol] + H2O [cytosol] + Thiamin [periplasm] => ADP [cytosol] + H+ [cytosol] + Phosphate [cytosol] + Thiamin [cytosol]. Thiamine transport via ABC system (periplasm), encoded by ALW85_RS05095.
- Urea [periplasm] <=> Urea [cytosol]. Urea transport via facilitate diffusion (periplasm), encoded by ALW85_RS05510.
- Methanol [periplasm] <=> Methanol [cytosol]. Methanol reversible transport via diffusion (periplasm), no gene assigned.
- H+ [periplasm] + Pyruvate [periplasm] <=> H+ [cytosol] + Pyruvate [cytosol]. Pyruvate reversible transport via proton symport (periplasm), no gene assigned.
- 2 H+ [periplasm] + Succinate [periplasm] => 2 H+ [cytosol] + Succinate [cytosol]. Succinate transport via proton symport (2 H) (periplasm), encoded by ALW85_RS11180.
- 2-Oxoglutarate [periplasm] + H+ [periplasm] <=> 2-Oxoglutarate [cytosol] + H+ [cytosol]. 2-oxoglutarate reversible transport via symport (periplasm), encoded by ALW85_RS00550.
- ATP [cytosol] + H2O [cytosol] + L-Threonine [periplasm] => ADP [cytosol] + H+ [cytosol] + Phosphate [cytosol] + L-Threonine [cytosol]. L-threonine transport via ABC system (periplasm), encoded by ALW85_RS00365 and ALW85_RS09885.
- ATP [cytosol] + H2O [cytosol] + L-Valine [periplasm] => ADP [cytosol] + H+ [cytosol] + Phosphate [cytosol] + L-Valine [cytosol]. L-valine transport via ABC system (periplasm), encoded by ALW85_RS09885 and ALW85_RS00365.
- ATP [cytosol] + H2O [cytosol] + D-Xylose [periplasm] => ADP [cytosol] + H+ [cytosol] + Phosphate [cytosol] + D-Xylose [cytosol]. D-xylose transport via ABC system (periplasm), encoded by ALW85_RS05800.
- ATP [cytosol] + Cob(I)alamin [periplasm] + H2O [cytosol] => ADP [cytosol] + Cob(I)alamin [cytosol] + H+ [cytosol] + Phosphate [cytosol]. Cob(1)alamin transport via ABC system (periplasm) (EC 3.6.3.33), encoded by ALW85_RS05495.
- CO2 [periplasm] <=> CO2 [cytosol]. CO2 transporter via diffusion (periplasm), no gene assigned.
- L-Aspartate [periplasm] + ATP [cytosol] + H2O [cytosol] => ADP [cytosol] + L-Aspartate [cytosol] + H+ [cytosol] + Phosphate [cytosol]. L-aspartate transport via ABC system (periplasm) (EC 3.6.3.21), encoded by ALW85_RS09885.
- L-Aspartate [periplasm] + H+ [periplasm] => L-Aspartate [cytosol] + H+ [cytosol]. L-aspartate transport in via proton symport (periplasm), encoded by ALW85_RS11180.
- L-Aspartate [periplasm] + 2 H+ [periplasm] => L-Aspartate [cytosol] + 2 H+ [cytosol]. Aspartate transport via proton symport (2 H) (periplasm), encoded by ALW85_RS11180.
- Acetate [periplasm] + H+ [periplasm] <=> Acetate [cytosol] + H+ [cytosol]. Acetate reversible transport via proton symport (periplasm), encoded by ALW85_RS11180.
- Acetate [periplasm] + Sodium [periplasm] => Acetate [cytosol] + Sodium [cytosol]. Na+/Acetate symport (periplasm), no gene assigned.
- L-Alanine [periplasm] + ATP [cytosol] + H2O [cytosol] => ADP [cytosol] + L-Alanine [cytosol] + H+ [cytosol] + Phosphate [cytosol]. L-alanine transport via ABC system (periplasm), encoded by ALW85_RS09885 and ALW85_RS00365.
- L-Arabinose [periplasm] + ATP [cytosol] + H2O [cytosol] => ADP [cytosol] + L-Arabinose [cytosol] + H+ [cytosol] + Phosphate [cytosol]. L-arabinose transport via ABC system (periplasm) (EC 3.6.3.17), encoded by ALW85_RS07605.
- Fumarate [periplasm] + 2 H+ [periplasm] => Fumarate [cytosol] + 2 H+ [cytosol]. Fumarate transport via proton symport (2 H) (periplasm), encoded by ALW85_RS11180.
- ATP [cytosol] + Cobinamide [periplasm] + H2O [cytosol] => ADP [cytosol] + Cobinamide [cytosol] + H+ [cytosol] + Phosphate [cytosol]. Cobinamide transport via ABC system (uptake, periplasm) (EC 3.6.3.33), encoded by ALW85_RS05495.
- H+ [periplasm] + Shikimate [periplasm] => H+ [cytosol] + Shikimate [cytosol]. Shikimate transport in via proton symport (periplasm), encoded by ALW85_RS00550.
- ATP [cytosol] + H2O [cytosol] + L-Isoleucine [periplasm] => ADP [cytosol] + H+ [cytosol] + L-Isoleucine [cytosol] + Phosphate [cytosol]. L-isoleucine transport via ABC system (periplasm), encoded by ALW85_RS09885 and ALW85_RS00365.
- ATP [cytosol] + H2O [cytosol] + L-Leucine [periplasm] => ADP [cytosol] + H+ [cytosol] + L-Leucine [cytosol] + Phosphate [cytosol]. L-leucine transport via ABC system (periplasm), encoded by ALW85_RS00365 and ALW85_RS09885.
- 2 H+ [periplasm] + L-Malate [periplasm] => 2 H+ [cytosol] + L-Malate [cytosol]. Malate transport via proton symport (2 H) (periplasm), encoded by ALW85_RS11180.
- ATP [cytosol] + H2O [cytosol] + Ornithine [periplasm] => ADP [cytosol] + H+ [cytosol] + Ornithine [cytosol] + Phosphate [cytosol]. Ornithine transport via ABC system (periplasm) (EC 3.6.3.21), encoded by ALW85_RS05095.
- Sodium [periplasm] + L-Proline [periplasm] => Sodium [cytosol] + L-Proline [cytosol]. Na+/Proline-L symporter (periplasm), no gene assigned.
- Adenosylcobalamin [periplasm] + ATP [cytosol] + H2O [cytosol] => Adenosylcobalamin [cytosol] + ADP [cytosol] + H+ [cytosol] + Phosphate [cytosol]. Adenosylcobalamin transport via ABC system (periplasm), encoded by ALW85_RS05495.
- ATP [cytosol] + H2O [cytosol] + D-Ribose [periplasm] => ADP [cytosol] + H+ [cytosol] + Phosphate [cytosol] + D-Ribose [cytosol]. D-ribose transport via ABC system (periplasm) (EC 3.6.3.17), encoded by ALW85_RS07605 or ALW85_RS05095 or ALW85_RS04330.
- ATP [cytosol] + L-Glutamate [periplasm] + H2O [cytosol] => ADP [cytosol] + L-Glutamate [cytosol] + H+ [cytosol] + Phosphate [cytosol]. L-glutamate transport via ABC system (periplasm) (EC 3.6.3.21), encoded by ALW85_RS09885.
- L-Glutamate [periplasm] + H+ [periplasm] <=> L-Glutamate [cytosol] + H+ [cytosol]. L-glutamate transport via proton symport, reversible (periplasm), encoded by ALW85_RS11180.
- L-Glutamate [periplasm] + Sodium [periplasm] => L-Glutamate [cytosol] + Sodium [cytosol]. Na+/glutamate symport (periplasm), no gene assigned.
- Glycolate [periplasm] + Sodium [periplasm] => Glycolate [cytosol] + Sodium [cytosol]. Glycolate transport via sodium symport (periplasm), no gene assigned.
- Glycolate [periplasm] + H+ [periplasm] <=> Glycolate [cytosol] + H+ [cytosol]. Glycolate transport via proton symport, reversible (periplasm), no gene assigned.
- H2O [periplasm] <=> H2O [cytosol]. H2O transport via diffusion (periplasm), no gene assigned.
- ATP [cytosol] + H2O [cytosol] + L-Histidine [periplasm] => ADP [cytosol] + H+ [cytosol] + L-Histidine [cytosol] + Phosphate [cytosol]. L-histidine transport via ABC system (periplasm) (EC 3.6.3.21), encoded by (ALW85_RS12400 and ALW85_RS09410) or ALW85_RS11725.
- ATP [cytosol] + H2O [cytosol] + L-Lysine [periplasm] => ADP [cytosol] + H+ [cytosol] + L-Lysine [cytosol] + Phosphate [cytosol]. L-lysine transport via ABC system (periplasm) (EC 3.6.3.21), encoded by ALW85_RS11725.
- D-Glucose [periplasm] + Phosphoenolpyruvate [cytosol] => D-Glucose 6-phosphate [cytosol] + Pyruvate [cytosol]. D-glucose transport via PEP:Pyr PTS (periplasm), encoded by ALW85_RS11935.
- ATP [cytosol] + D-Galactose [periplasm] + H2O [cytosol] => ADP [cytosol] + D-Galactose [cytosol] + H+ [cytosol] + Phosphate [cytosol]. D-galactose transport via ABC system (periplasm) (EC 3.6.3.17), encoded by ALW85_RS07580.
- D-Mannose [periplasm] + Phosphoenolpyruvate [cytosol] => D-Mannose 6-phosphate [cytosol] + Pyruvate [cytosol]. D-mannose transport via PEP:Pyr PTS (periplasm), encoded by ALW85_RS11400 and ALW85_RS11405.
- D-Fructose [periplasm] + Phosphoenolpyruvate [cytosol] => D-Fructose 6-phosphate [cytosol] + Pyruvate [cytosol]. Fructose transport via PEP:Pyr PTS (f6p generating) (periplasm), encoded by ALW85_RS11405 and ALW85_RS11400.
- ATP [cytosol] + D-Glucose [periplasm] + H2O [cytosol] => ADP [cytosol] + D-Glucose [cytosol] + H+ [cytosol] + Phosphate [cytosol]. D-glucose transport via ABC system (periplasm) (EC 3.6.3.17), encoded by ALW85_RS07580.
- H+ [periplasm] + Manganese [periplasm] => H+ [cytosol] + Manganese [cytosol]. Manganese (Mn+2) transport in via proton symport (periplasm), encoded by ALW85_RS03035.
- Hydrogen [periplasm] <=> Hydrogen [cytosol]. Hydrogen transport diffusion (periplasm), encoded by ALW85_RS09230 and ALW85_RS09225 and ALW85_RS09220.
- Glycine betaine [periplasm] + H+ [periplasm] => Glycine betaine [cytosol] + H+ [cytosol]. Glycine betaine transport via proton symport (periplasm), encoded by ALW85_RS00550.
- 2 H+ [periplasm] + Orotate [periplasm] => 2 H+ [cytosol] + Orotate [cytosol]. Orotate transport via proton symport (2 H) (periplasm), encoded by ALW85_RS11180.
- D-Alanine [periplasm] + H+ [periplasm] => D-Alanine [cytosol] + H+ [cytosol]. D-alanine transport in via proton symport (periplasm), no gene assigned.
- ATP [cytosol] + H2O [cytosol] + (2R,4S)-2-methyl-2,3,3,4-tetrahydroxytetrahydrofuran [periplasm] => ADP [cytosol] + H+ [cytosol] + (2R,4S)-2-methyl-2,3,3,4-tetrahydroxytetrahydrofuran [cytosol] + Phosphate [cytosol]. Autoinducer-2 ABC transporter, encoded by ALW85_RS05095.
- Bicarbonate [periplasm] + Sodium [periplasm] => Bicarbonate [cytosol] + Sodium [cytosol]. Bicarbonate transport (Na/HCO3 cotransport periplasme), no gene assigned.
- ATP [cytosol] + L-Cysteine [cytosol] + H2O [cytosol] => ADP [cytosol] + L-Cysteine [periplasm] + H+ [cytosol] + Phosphate [cytosol]. L-cysteine export via ABC system (cytoplasm to periplasm) (EC 3.6.3.21), encoded by ALW85_RS00585 and ALW85_RS00830.
- ATP [cytosol] + L-Cysteine [periplasm] + H2O [cytosol] => ADP [cytosol] + L-Cysteine [cytosol] + H+ [cytosol] + Phosphate [cytosol]. L-cysteine uptake via ABC system (periplasm) (EC 3.6.3.21), encoded by ALW85_RS05620.
- ATP [cytosol] + Reduced glutathione [cytosol] + H2O [cytosol] => ADP [cytosol] + Reduced glutathione [periplasm] + H+ [cytosol] + Phosphate [cytosol]. Glutathione export via ABC system (cytoplasm to periplasm), encoded by ALW85_RS00830 and ALW85_RS00585.
- ATP [cytosol] + Reduced glutathione [periplasm] + H2O [cytosol] => ADP [cytosol] + Reduced glutathione [cytosol] + H+ [cytosol] + Phosphate [cytosol]. Reduced glutathione via ABC system (periplasm), encoded by ALW85_RS12935 and ALW85_RS12930.
- Formate [cytosol] => Formate [periplasm]. Formate transport via diffusion (cytoplasm to periplasm), encoded by ALW85_RS03555.
- Formate [periplasm] + H+ [periplasm] => Formate [cytosol] + H+ [cytosol]. Formate transport via proton symport (uptake only, periplasm), encoded by ALW85_RS03555.

Genes: ALW85_RS03045, ALW85_RS05375, ALW85_RS03155, ALW85_RS05975, ALW85_RS12930, ALW85_RS12935, ALW85_RS11725, ALW85_RS07605, ALW85_RS06210, ALW85_RS03035, ALW85_RS05095, ALW85_RS09740, ALW85_RS00585, ALW85_RS00830, ALW85_RS05620, ALW85_RS05780, ALW85_RS05775, ALW85_RS12795, ALW85_RS04330, ALW85_RS03990, ALW85_RS03985, ALW85_RS03995, ALW85_RS12400, ALW85_RS09410, ALW85_RS09745, ALW85_RS09750, ALW85_RS09755, ALW85_RS09040, ALW85_RS09035, ALW85_RS05510, ALW85_RS11180, ALW85_RS00550, ALW85_RS00365, ALW85_RS09885, ALW85_RS05800, ALW85_RS05495, ALW85_RS03555, ALW85_RS11935, ALW85_RS07580, ALW85_RS11400, ALW85_RS11405, ALW85_RS09230, ALW85_RS09225, ALW85_RS09220